cyanophycin metabolism in an organism or community that the file does not name
Subsystem of bin33.mdl (vicru93/Community-scale-metabolic-modelling-in-AD), a genome-scale metabolic model of an organism or community that the file does not name. It holds 4 reactions and 3 genes.
The model file names no subsystems; reactions are grouped by the subsystem or pathway that their identifiers have in BiGG, VMH, KEGG or MetaCyc, so a group may be only a fragment of its pathway.

1. [c0] (rxn46365_c0), EC 6.3.2.29
   ATP + L-Aspartate + [L-4-(L-arginin-2-N-yl)aspartate]3 → ADP + Phosphate + H+ + cyanophycin primer-L-aspartate  (cytosol)
   Genes: bin33.fa_assembly.RAST.CDS.2228

2. [c0] (rxn46344_c0), EC 6.3.2.30
   ATP + L-Arginine + cyanophycin primer-L-aspartate ⇌ ADP + Phosphate + [L-4-(L-arginin-2-N-yl)aspartic acid]n  (cytosol)
   Genes: bin33.fa_assembly.RAST.CDS.2228

3. CphA (ambiguous) (rxn19006_c0), EC 6.3.2.29
   ATP + L-Aspartate + [L-4-(L-arginin-2-N-yl)aspartic acid]n ⇌ ADP + Phosphate + Cyanophycin-aspartate  (cytosol)
   Genes: bin33.fa_assembly.RAST.CDS.2228

4. [c0] (rxn42177_c0), EC 3.4.15.6
   H2O + [L-4-(L-arginin-2-N-yl)aspartic acid]n ⇌ (2S)-2-{[(3S)-3-azaniumyl-3-carboxylatopropanoyl]amino}-5-{[azaniumyl(imino)methyl]amino}pentanoate  (cytosol)
   Genes: bin33.fa_assembly.RAST.CDS.2227_mRNA and bin33.fa_assembly.RAST.CDS.2227

Genes: bin33.fa_assembly.RAST.CDS.2228, bin33.fa_assembly.RAST.CDS.2227_mRNA, bin33.fa_assembly.RAST.CDS.2227